Transport, periplasmatic in Escherichia coli 3 2608 (part 6 of 6)
Subsystem of AGORA2 Escherichia coli 3 2608, a genome-scale metabolic model of Escherichia coli 3 2608, version 2.01. It holds 1153 reactions.

973. selenite diffusion extracellular to periplasm
   selenite [extracellular space] <-> selenite [periplasm]

974. selenate diffusion extracellular to periplasm
   selenate [extracellular space] <-> selenate [periplasm]

975. D-serine diffusion extracellular to periplasm
   D-serine [extracellular space] <-> D-serine [periplasm]

976. d_Serine transport via proton symport, periplasmatic
   proton [periplasm] + D-serine [periplasm] <-> proton [cytosol] + D-serine [cytosol]

977. L-serine diffusion extracellular to periplasm
   L-serine [extracellular space] <-> L-serine [periplasm]

978. Major Facilitator (Mfs) Tcdb:2.A.18.8.1, periplasmatic
   proton [periplasm] + L-serine [periplasm] -> proton [cytosol] + L-serine [cytosol]

979. Major Facilitator (Mfs) Tcdb:2.A.1.44.1, periplasmatic
   L-serine [periplasm] <-> L-serine [cytosol]

980. Nw 1689 Acyl Glucuronide diffusion extracellular to periplasm
   Nw 1689 Acyl Glucuronide [extracellular space] <-> Nw 1689 Acyl Glucuronide [periplasm]

981. Glucuronate transport in via proton symport Nw 1689 Acyl Glucuronide, periplasmatic
   proton [periplasm] + Nw 1689 Acyl Glucuronide [periplasm] -> proton [cytosol] + Nw 1689 Acyl Glucuronide [cytosol]

982. beta-glucuronidase reaction product export Nw 1689 (N-Dealkylated Safinamide), periplasmatic
   Nw 1689 (N-Dealkylated Safinamide) [cytosol] -> Nw 1689 (N-Dealkylated Safinamide) [periplasm]

983. Nw 1689 (N-Dealkylated Safinamide) diffusion extracellular to periplasm
   Nw 1689 (N-Dealkylated Safinamide) [extracellular space] <-> Nw 1689 (N-Dealkylated Safinamide) [periplasm]

984. Sulfathiazole Glucuronide diffusion extracellular to periplasm
   Sulfathiazole Glucuronide [extracellular space] <-> Sulfathiazole Glucuronide [periplasm]

985. Glucuronate transport in via proton symport Sulfathiazole Glucuronide, periplasmatic
   proton [periplasm] + Sulfathiazole Glucuronide [periplasm] -> proton [cytosol] + Sulfathiazole Glucuronide [cytosol]

986. beta-glucuronidase reaction product export Sulfathiazole, periplasmatic
   Sulfathiazole [cytosol] -> Sulfathiazole [periplasm]

987. Sulfathiazole diffusion extracellular to periplasm
   Sulfathiazole [extracellular space] <-> Sulfathiazole [periplasm]

988. Siroheme diffusion extracellular to periplasm
   Siroheme [extracellular space] <-> Siroheme [periplasm]

989. Siroheme transport via ABC system, periplasmatic
   ATP [cytosol] + Water [cytosol] + Siroheme [periplasm] -> ADP [cytosol] + proton [cytosol] + hydrogenphosphate [cytosol] + Siroheme [cytosol]

990. simvastatin-acyl-glucuronide diffusion extracellular to periplasm
   simvastatin-acyl-glucuronide [extracellular space] <-> simvastatin-acyl-glucuronide [periplasm]

991. Glucuronate transport in via proton symport simvastatin-acyl-glucuronide, periplasmatic
   proton [periplasm] + simvastatin-acyl-glucuronide [periplasm] -> proton [cytosol] + simvastatin-acyl-glucuronide [cytosol]

992. 2-Sulfamoylacetylphenol Glucuronide diffusion extracellular to periplasm
   2-Sulfamoylacetylphenol Glucuronide [extracellular space] <-> 2-Sulfamoylacetylphenol Glucuronide [periplasm]

993. Glucuronate transport in via proton symport 2-Sulfamoylacetylphenol Glucuronide, periplasmatic
   proton [periplasm] + 2-Sulfamoylacetylphenol Glucuronide [periplasm] -> proton [cytosol] + 2-Sulfamoylacetylphenol Glucuronide [cytosol]

994. beta-glucuronidase reaction product export 2-Sulfamoylacetylphenol, periplasmatic
   2-Sulfamoylacetylphenol [cytosol] -> 2-Sulfamoylacetylphenol [periplasm]

995. 2-Sulfamoylacetylphenol diffusion extracellular to periplasm
   2-Sulfamoylacetylphenol [extracellular space] <-> 2-Sulfamoylacetylphenol [periplasm]

996. beta-glucuronidase reaction product export simvastatin dihydroxy acid form, periplasmatic
   simvastatin dihydroxy acid form [cytosol] -> simvastatin dihydroxy acid form [periplasm]

997. simvastatin dihydroxy acid form diffusion extracellular to periplasm
   simvastatin dihydroxy acid form [extracellular space] <-> simvastatin dihydroxy acid form [periplasm]

998. SN38 glucuronide diffusion extracellular to periplasm
   SN38 glucuronide [extracellular space] <-> SN38 glucuronide [periplasm]

999. Glucuronate transport in via proton symport SN38 glucuronide, periplasmatic
   proton [periplasm] + SN38 glucuronide [periplasm] -> proton [cytosol] + SN38 glucuronide [cytosol]

1000. beta-glucuronidase reaction product export SN-38 (active metabolite of irinotecan), periplasmatic
   SN-38 [cytosol] -> SN-38 [periplasm]

1001. SN-38 diffusion extracellular to periplasm
   SN-38 [extracellular space] <-> SN-38 [periplasm]

1002. sulfate diffusion extracellular to periplasm
   sulfate [extracellular space] <-> sulfate [periplasm]

1003. sulfate transport in via proton symport, periplasmatic
   proton [periplasm] + sulfate [periplasm] <-> proton [cytosol] + sulfate [cytosol]

1004. sulfate transport via ABC system, periplasmatic, EC 3.6.3.25
   ATP [cytosol] + Water [cytosol] + sulfate [periplasm] -> ADP [cytosol] + proton [cytosol] + hydrogenphosphate [cytosol] + sulfate [cytosol]

1005. Spermidine diffusion extracellular to periplasm
   Spermidine [extracellular space] <-> Spermidine [periplasm]

1006. spermidine transport via ABC system, periplasmatic, EC 3.6.3.31
   ATP [cytosol] + Water [cytosol] + Spermidine [periplasm] -> ADP [cytosol] + proton [cytosol] + hydrogenphosphate [cytosol] + Spermidine [cytosol]

1007. Sulfinpyrazone Glucuronide diffusion extracellular to periplasm
   Sulfinpyrazone Glucuronide [extracellular space] <-> Sulfinpyrazone Glucuronide [periplasm]

1008. Glucuronate transport in via proton symport Sulfinpyrazone Glucuronide, periplasmatic
   proton [periplasm] + Sulfinpyrazone Glucuronide [periplasm] -> proton [cytosol] + Sulfinpyrazone Glucuronide [cytosol]

1009. Sulfinpyrazone Sulfone Glucuronide diffusion extracellular to periplasm
   Sulfinpyrazone Sulfone Glucuronide [extracellular space] <-> Sulfinpyrazone Sulfone Glucuronide [periplasm]

1010. Glucuronate transport in via proton symport Sulfinpyrazone Sulfone Glucuronide, periplasmatic
   proton [periplasm] + Sulfinpyrazone Sulfone Glucuronide [periplasm] -> proton [cytosol] + Sulfinpyrazone Sulfone Glucuronide [cytosol]

1011. beta-glucuronidase reaction product export Sulfinpyrazone Sulfone, periplasmatic
   Sulfinpyrazone Sulfone [cytosol] -> Sulfinpyrazone Sulfone [periplasm]

1012. Sulfinpyrazone Sulfone diffusion extracellular to periplasm
   Sulfinpyrazone Sulfone [extracellular space] <-> Sulfinpyrazone Sulfone [periplasm]

1013. beta-glucuronidase reaction product export Sulfinpyrazone, periplasmatic
   Sulfinpyrazone [cytosol] -> Sulfinpyrazone [periplasm]

1014. Sulfinpyrazone diffusion extracellular to periplasm
   Sulfinpyrazone [extracellular space] <-> Sulfinpyrazone [periplasm]

1015. Sitagliptin M3 (Ether Glucuronide Conjugate Of A Hydroxylated Derivative) diffusion extracellular to periplasm
   Sitagliptin M3 (Ether Glucuronide Conjugate Of A Hydroxylated Derivative) [extracellular space] <-> Sitagliptin M3 (Ether Glucuronide Conjugate Of A Hydroxylated Derivative) [periplasm]

1016. Glucuronate transport in via proton symport Sitagliptin M3 (Ether Glucuronide Conjugate Of A Hydroxylated Derivative), periplasm... <Preview truncated at 128 characters>
   proton [periplasm] + Sitagliptin M3 (Ether Glucuronide Conjugate Of A Hydroxylated Derivative) [periplasm] -> proton [cytosol] + Sitagliptin M3 (Ether Glucuronide Conjugate Of A Hydroxylated Derivative) [cytosol]

1017. Sitagliptin M4 (N-Carbomyl Glucuronide Conjugate) diffusion extracellular to periplasm
   Sitagliptin M4 (N-Carbomyl Glucuronide Conjugate) [extracellular space] <-> Sitagliptin M4 (N-Carbomyl Glucuronide Conjugate) [periplasm]

1018. Glucuronate transport in via proton symport Sitagliptin M4 (N-Carbomyl Glucuronide Conjugate), periplasmatic
   proton [periplasm] + Sitagliptin M4 (N-Carbomyl Glucuronide Conjugate) [periplasm] -> proton [cytosol] + Sitagliptin M4 (N-Carbomyl Glucuronide Conjugate) [cytosol]

1019. beta-glucuronidase reaction product export Sitagliptin, periplasmatic
   Sitagliptin [cytosol] -> Sitagliptin [periplasm]

1020. Sitagliptin diffusion extracellular to periplasm
   Sitagliptin [extracellular space] <-> Sitagliptin [periplasm]

1021. Stachyose diffusion extracellular to periplasm
   Stachyose [extracellular space] <-> Stachyose [periplasm]

1022. stachyose transport via ABC system (import), periplasmatic
   ATP [cytosol] + Water [cytosol] + Stachyose [periplasm] -> ADP [cytosol] + proton [cytosol] + hydrogenphosphate [cytosol] + Stachyose [cytosol]

1023. Sucrose diffusion extracellular to periplasm
   Sucrose [extracellular space] <-> Sucrose [periplasm]

1024. sucrose transport via PEP:Pyr PTS, periplasmatic
   Phosphoenolpyruvate [cytosol] + Sucrose [periplasm] -> Pyruvate [cytosol] + Sucrose 6-phosphate [cytosol]

1025. sulfoacetate diffusion extracellular to periplasm
   sulfoacetate [extracellular space] <-> sulfoacetate [periplasm]

1026. sulfoacetate transport via ABC system, periplasmatic
   ATP [cytosol] + Water [cytosol] + sulfoacetate [periplasm] -> ADP [cytosol] + proton [cytosol] + hydrogenphosphate [cytosol] + sulfoacetate [cytosol]

1027. S-4-Hydroxywarfarin Glucuronate diffusion extracellular to periplasm
   S-4-Hydroxywarfarin Glucuronate [extracellular space] <-> S-4-Hydroxywarfarin Glucuronate [periplasm]

1028. Glucuronate transport in via proton symport S-4-Hydroxywarfarin Glucuronate, periplasmatic
   S-4-Hydroxywarfarin Glucuronate [periplasm] + proton [periplasm] -> S-4-Hydroxywarfarin Glucuronate [cytosol] + proton [cytosol]

1029. beta-glucuronidase reaction product export S-4-Hydroxywarfarin, periplasmatic
   S-4-Hydroxywarfarin [cytosol] -> S-4-Hydroxywarfarin [periplasm]

1030. S-4-Hydroxywarfarin diffusion extracellular to periplasm
   S-4-Hydroxywarfarin [extracellular space] <-> S-4-Hydroxywarfarin [periplasm]

1031. S-6-Hydroxywarfarin Glucuronate diffusion extracellular to periplasm
   S-6-Hydroxywarfarin Glucuronate [extracellular space] <-> S-6-Hydroxywarfarin Glucuronate [periplasm]

1032. Glucuronate transport in via proton symport S-6-Hydroxywarfarin Glucuronate, periplasmatic
   S-6-Hydroxywarfarin Glucuronate [periplasm] + proton [periplasm] -> S-6-Hydroxywarfarin Glucuronate [cytosol] + proton [cytosol]

1033. beta-glucuronidase reaction product export S-6-Hydroxywarfarin, periplasmatic
   S-6-Hydroxywarfarin [cytosol] -> S-6-Hydroxywarfarin [periplasm]

1034. S-6-Hydroxywarfarin diffusion extracellular to periplasm
   S-6-Hydroxywarfarin [extracellular space] <-> S-6-Hydroxywarfarin [periplasm]

1035. D-Tagaturonate diffusion extracellular to periplasm
   D-Tagaturonate [extracellular space] <-> D-Tagaturonate [periplasm]

1036. D-Tagaturonate transport via ABC system, periplasmatic
   ATP [cytosol] + Water [cytosol] + D-Tagaturonate [periplasm] -> ADP [cytosol] + proton [cytosol] + hydrogenphosphate [cytosol] + D-Tagaturonate [cytosol]

1037. N-(2-Methyl-3-Chlorophenyl)-Anthranilic Acid diffusion extracellular to periplasm
   N-(2-Methyl-3-Chlorophenyl)-Anthranilic Acid [extracellular space] <-> N-(2-Methyl-3-Chlorophenyl)-Anthranilic Acid [periplasm]

1038. Glucuronate transport in via proton symport N-(2-Methyl-3-Chlorophenyl)-Anthranilic Acid, periplasmatic
   proton [periplasm] + N-(2-Methyl-3-Chlorophenyl)-Anthranilic Acid [periplasm] -> proton [cytosol] + N-(2-Methyl-3-Chlorophenyl)-Anthranilic Acid [cytosol]

1039. Taurine diffusion extracellular to periplasm
   Taurine [extracellular space] <-> Taurine [periplasm]

1040. taurine transport via ABC system, periplasmatic, EC 3.6.3.36
   ATP [cytosol] + Water [cytosol] + Taurine [periplasm] -> ADP [cytosol] + proton [cytosol] + hydrogenphosphate [cytosol] + Taurine [cytosol]

1041. Taurocholate diffusion extracellular to periplasm
   taurocholate [extracellular space] <-> taurocholate [periplasm]

1042. taurochenodeoxycholate diffusion extracellular to periplasm
   taurochenodeoxycholate [extracellular space] <-> taurochenodeoxycholate [periplasm]

1043. Taurodeoxycholic acid diffusion extracellular to periplasm
   Taurodeoxycholic acid [extracellular space] <-> Taurodeoxycholic acid [periplasm]

1044. Troglitazone Glucuronide diffusion extracellular to periplasm
   Troglitazone Glucuronide [extracellular space] <-> Troglitazone Glucuronide [periplasm]

1045. Glucuronate transport in via proton symport Troglitazone Glucuronide, periplasmatic
   proton [periplasm] + Troglitazone Glucuronide [periplasm] -> proton [cytosol] + Troglitazone Glucuronide [cytosol]

1046. beta-glucuronidase reaction product export Troglitazone, periplasmatic
   Troglitazone [cytosol] -> Troglitazone [periplasm]

1047. Troglitazone diffusion extracellular to periplasm
   Troglitazone [extracellular space] <-> Troglitazone [periplasm]

1048. Tetrahydrofolate secretion, periplasmatic
   5,6,7,8-Tetrahydrofolate [cytosol] -> 5,6,7,8-Tetrahydrofolate [periplasm]

1049. 5,6,7,8-Tetrahydrofolate diffusion extracellular to periplasm
   5,6,7,8-Tetrahydrofolate [extracellular space] <-> 5,6,7,8-Tetrahydrofolate [periplasm]

1050. Thiamin diffusion extracellular to periplasm
   Thiamin [extracellular space] <-> Thiamin [periplasm]

1051. thiamine transport via ABC system, periplasmatic
   ATP [cytosol] + Water [cytosol] + Thiamin [periplasm] -> ADP [cytosol] + proton [cytosol] + hydrogenphosphate [cytosol] + Thiamin [cytosol]

1052. Thiamine export via diffusion, periplasmatic
   Thiamin [cytosol] -> Thiamin [periplasm]

1053. L-threonine diffusion extracellular to periplasm
   L-threonine [extracellular space] <-> L-threonine [periplasm]

1054. L-threonine reversible transport via proton symport, periplasmatic
   proton [periplasm] + L-threonine [periplasm] <-> proton [cytosol] + L-threonine [cytosol]

1055. beta-glucuronidase reaction product export thiomethyl-sulphoxide-conjugate-acetaminophen, periplasmatic
   thiomethyl-sulphoxide-conjugate-acetaminophen [cytosol] -> thiomethyl-sulphoxide-conjugate-acetaminophen [periplasm]

1056. thiomethyl-sulphoxide-conjugate-acetaminophen diffusion extracellular to periplasm
   thiomethyl-sulphoxide-conjugate-acetaminophen [extracellular space] <-> thiomethyl-sulphoxide-conjugate-acetaminophen [periplasm]

1057. Thymidine diffusion extracellular to periplasm
   Thymidine [extracellular space] <-> Thymidine [periplasm]

1058. Thymidine Transport in via Proton Symport Reversible, periplasmatic
   proton [periplasm] + Thymidine [periplasm] <-> proton [cytosol] + Thymidine [cytosol]

1059. Thymidine Transport in via Sodium Symport, periplasmatic
   Sodium [periplasm] + Thymidine [periplasm] -> Sodium [cytosol] + Thymidine [cytosol]

1060. beta-glucuronidase reaction product export Tolfenamic Acid 1A, periplasmatic
   Tolfenamic Acid 1A [cytosol] -> Tolfenamic Acid 1A [periplasm]

1061. Tolfenamic Acid 1A diffusion extracellular to periplasm
   Tolfenamic Acid 1A [extracellular space] <-> Tolfenamic Acid 1A [periplasm]

1062. beta-glucuronidase reaction product export Tolfenamic Acid 1B, periplasmatic
   Tolfenamic Acid 1B [cytosol] -> Tolfenamic Acid 1B [periplasm]

1063. Tolfenamic Acid 1B diffusion extracellular to periplasm
   Tolfenamic Acid 1B [extracellular space] <-> Tolfenamic Acid 1B [periplasm]

1064. beta-glucuronidase reaction product export Tolfenamic Acid 1X, periplasmatic
   Tolfenamic Acid 1X [cytosol] -> Tolfenamic Acid 1X [periplasm]

1065. Tolfenamic Acid 1X diffusion extracellular to periplasm
   Tolfenamic Acid 1X [extracellular space] <-> Tolfenamic Acid 1X [periplasm]

1066. beta-glucuronidase reaction product export Tolfenamic Acid 2A, periplasmatic
   Tolfenamic Acid 2A [cytosol] -> Tolfenamic Acid 2A [periplasm]

1067. Tolfenamic Acid 2A diffusion extracellular to periplasm
   Tolfenamic Acid 2A [extracellular space] <-> Tolfenamic Acid 2A [periplasm]

1068. beta-glucuronidase reaction product export Tolfenamic Acid 2, periplasmatic
   Tolfenamic Acid 2 [cytosol] -> Tolfenamic Acid 2 [periplasm]

1069. Tolfenamic Acid 2 diffusion extracellular to periplasm
   Tolfenamic Acid 2 [extracellular space] <-> Tolfenamic Acid 2 [periplasm]

1070. beta-glucuronidase reaction product export Tolfenamic Acid 3, periplasmatic
   Tolfenamic Acid 3 [cytosol] -> Tolfenamic Acid 3 [periplasm]

1071. Tolfenamic Acid 3 diffusion extracellular to periplasm
   Tolfenamic Acid 3 [extracellular space] <-> Tolfenamic Acid 3 [periplasm]

1072. beta-glucuronidase reaction product export Tolfenamic Acid 4, periplasmatic
   Tolfenamic Acid 4 [cytosol] -> Tolfenamic Acid 4 [periplasm]

1073. Tolfenamic Acid 4 diffusion extracellular to periplasm
   Tolfenamic Acid 4 [extracellular space] <-> Tolfenamic Acid 4 [periplasm]

1074. N-(2-Hydroxymethyl-3-Chlorophenyl)-Anthranilic Acid  diffusion extracellular to periplasm
   N-(2-Hydroxymethyl-3-Chlorophenyl)-Anthranilic Acid [extracellular space] <-> N-(2-Hydroxymethyl-3-Chlorophenyl)-Anthranilic Acid [periplasm]

1075. Glucuronate transport in via proton symport N-(2-Hydroxymethyl-3-Chlorophenyl)-Anthranilic Acid, periplasmatic
   proton [periplasm] + N-(2-Hydroxymethyl-3-Chlorophenyl)-Anthranilic Acid [periplasm] -> proton [cytosol] + N-(2-Hydroxymethyl-3-Chlorophenyl)-Anthranilic Acid [cytosol]

1076. N-(2-Hydroxymethyl-3-Chloro-4-Hydroxyphenyl)-Anthranilic Acid  diffusion extracellular to periplasm
   N-(2-Hydroxymethyl-3-Chloro-4-Hydroxyphenyl)-Anthranilic Acid [extracellular space] <-> N-(2-Hydroxymethyl-3-Chloro-4-Hydroxyphenyl)-Anthranilic Acid [periplasm]

1077. Glucuronate transport in via proton symport N-(2-Hydroxymethyl-3-Chloro-4-Hydroxyphenyl)-Anthranilic Acid, periplasmatic
   proton [periplasm] + N-(2-Hydroxymethyl-3-Chloro-4-Hydroxyphenyl)-Anthranilic Acid [periplasm] -> proton [cytosol] + N-(2-Hydroxymethyl-3-Chloro-4-Hydroxyphenyl)-Anthranilic Acid [cytosol]

1078. N-(2-Formyl-3-Chlorophenyl) Anthranilic Acid  diffusion extracellular to periplasm
   N-(2-Formyl-3-Chlorophenyl) Anthranilic Acid [extracellular space] <-> N-(2-Formyl-3-Chlorophenyl) Anthranilic Acid [periplasm]

1079. Glucuronate transport in via proton symport N-(2-Formyl-3-Chlorophenyl) Anthranilic Acid, periplasmatic
   proton [periplasm] + N-(2-Formyl-3-Chlorophenyl) Anthranilic Acid [periplasm] -> proton [cytosol] + N-(2-Formyl-3-Chlorophenyl) Anthranilic Acid [cytosol]

1080. Tolfenamic Acid M4A diffusion extracellular to periplasm
   Tolfenamic Acid M4A [extracellular space] <-> Tolfenamic Acid M4A [periplasm]

1081. Glucuronate transport in via proton symport Tolfenamic Acid M4A, periplasmatic
   proton [periplasm] + Tolfenamic Acid M4A [periplasm] -> proton [cytosol] + Tolfenamic Acid M4A [cytosol]

1082. N-(2-Methyl-3- Chloro-4-Hydroxyphenyl)-Anthranilic Acid  diffusion extracellular to periplasm
   N-(2-Methyl-3- Chloro-4-Hydroxyphenyl)-Anthranilic Acid [extracellular space] <-> N-(2-Methyl-3- Chloro-4-Hydroxyphenyl)-Anthranilic Acid [periplasm]

1083. Glucuronate transport in via proton symport N-(2-Methyl-3- Chloro-4-Hydroxyphenyl)-Anthranilic Acid, periplasmatic
   proton [periplasm] + N-(2-Methyl-3- Chloro-4-Hydroxyphenyl)-Anthranilic Acid [periplasm] -> proton [cytosol] + N-(2-Methyl-3- Chloro-4-Hydroxyphenyl)-Anthranilic Acid [cytosol]

1084. Tolfenamic Acid M5A diffusion extracellular to periplasm
   Tolfenamic Acid M5A [extracellular space] <-> Tolfenamic Acid M5A [periplasm]

1085. Glucuronate transport in via proton symport Tolfenamic Acid M5A, periplasmatic
   proton [periplasm] + Tolfenamic Acid M5A [periplasm] -> proton [cytosol] + Tolfenamic Acid M5A [cytosol]

1086. Tolfenamic Acid M5B diffusion extracellular to periplasm
   Tolfenamic Acid M5B [extracellular space] <-> Tolfenamic Acid M5B [periplasm]

1087. Glucuronate transport in via proton symport Tolfenamic Acid M5B, periplasmatic
   proton [periplasm] + Tolfenamic Acid M5B [periplasm] -> proton [cytosol] + Tolfenamic Acid M5B [cytosol]

1088. N-(2-Methyl-3-Chloro-5-Hydroxyphenyl)-Anthranilic Acid  diffusion extracellular to periplasm
   N-(2-Methyl-3-Chloro-5-Hydroxyphenyl)-Anthranilic Acid [extracellular space] <-> N-(2-Methyl-3-Chloro-5-Hydroxyphenyl)-Anthranilic Acid [periplasm]

1089. Glucuronate transport in via proton symport N-(2-Methyl-3-Chloro-5-Hydroxyphenyl)-Anthranilic Acid, periplasmatic
   proton [periplasm] + N-(2-Methyl-3-Chloro-5-Hydroxyphenyl)-Anthranilic Acid [periplasm] -> proton [cytosol] + N-(2-Methyl-3-Chloro-5-Hydroxyphenyl)-Anthranilic Acid [cytosol]

1090. beta-glucuronidase reaction product export N-(2-Methyl-3-Chloro-5-Hydroxyphenyl)-Anthranilic Acid, periplasmatic
   N-(2-Methyl-3-Chloro-5-Hydroxyphenyl)-Anthranilic Acid [cytosol] -> N-(2-Methyl-3-Chloro-5-Hydroxyphenyl)-Anthranilic Acid [periplasm]

1091. N-(2-Carboxy-3-Chlorophenyl)-Anthranilic Acid  diffusion extracellular to periplasm
   N-(2-Carboxy-3-Chlorophenyl)-Anthranilic Acid [extracellular space] <-> N-(2-Carboxy-3-Chlorophenyl)-Anthranilic Acid [periplasm]

1092. Glucuronate transport in via proton symport N-(2-Carboxy-3-Chlorophenyl)-Anthranilic Acid, periplasmatic
   proton [periplasm] + N-(2-Carboxy-3-Chlorophenyl)-Anthranilic Acid [periplasm] -> proton [cytosol] + N-(2-Carboxy-3-Chlorophenyl)-Anthranilic Acid [cytosol]

1093. N-(2-Methyl-3-Chloro-4-Metoxyphenyl)-Anthranilic Acid  diffusion extracellular to periplasm
   N-(2-Methyl-3-Chloro-4-Metoxyphenyl)-Anthranilic Acid [extracellular space] <-> N-(2-Methyl-3-Chloro-4-Metoxyphenyl)-Anthranilic Acid [periplasm]

1094. Glucuronate transport in via proton symport N-(2-Methyl-3-Chloro-4-Metoxyphenyl)-Anthranilic Acid, periplasmatic
   proton [periplasm] + N-(2-Methyl-3-Chloro-4-Metoxyphenyl)-Anthranilic Acid [periplasm] -> proton [cytosol] + N-(2-Methyl-3-Chloro-4-Metoxyphenyl)-Anthranilic Acid [cytosol]

1095. beta-glucuronidase reaction product export Tolfenamic Acid, periplasmatic
   Tolfenamic Acid [cytosol] -> Tolfenamic Acid [periplasm]

1096. Tolfenamic Acid diffusion extracellular to periplasm
   Tolfenamic Acid [extracellular space] <-> Tolfenamic Acid [periplasm]

1097. Telmisartan Glucuronide diffusion extracellular to periplasm
   Telmisartan Glucuronide [extracellular space] <-> Telmisartan Glucuronide [periplasm]

1098. Glucuronate transport in via proton symport Telmisartan Glucuronide, periplasmatic
   proton [periplasm] + Telmisartan Glucuronide [periplasm] -> proton [cytosol] + Telmisartan Glucuronide [cytosol]

1099. beta-glucuronidase reaction product export Telmisartan, periplasmatic
   Telmisartan [cytosol] -> Telmisartan [periplasm]

1100. Telmisartan diffusion extracellular to periplasm
   Telmisartan [extracellular space] <-> Telmisartan [periplasm]

1101. beta-glucuronidase reaction product export thiomethyl-conjugate-acetaminophen, periplasmatic
   thiomethyl-conjugate-acetaminophen [cytosol] -> thiomethyl-conjugate-acetaminophen [periplasm]

1102. thiomethyl-conjugate-acetaminophen diffusion extracellular to periplasm
   thiomethyl-conjugate-acetaminophen [extracellular space] <-> thiomethyl-conjugate-acetaminophen [periplasm]

1103. Trimethylamine N-oxide diffusion extracellular to periplasm
   Trimethylamine N-oxide [extracellular space] <-> Trimethylamine N-oxide [periplasm]

1104. trimethylamine diffusion extracellular to periplasm
   trimethylamine [extracellular space] <-> trimethylamine [periplasm]

1105. Tolcapone N-Acetyl Amino Glucuronide diffusion extracellular to periplasm
   Tolcapone N-Acetyl Amino Glucuronide [extracellular space] <-> Tolcapone N-Acetyl Amino Glucuronide [periplasm]

1106. Glucuronate transport in via proton symport Tolcapone N-Acetyl Amino Glucuronide, periplasmatic
   proton [periplasm] + Tolcapone N-Acetyl Amino Glucuronide [periplasm] -> proton [cytosol] + Tolcapone N-Acetyl Amino Glucuronide [cytosol]

1107. beta-glucuronidase reaction product export Tolcapone N-Acetyl Amino Metabolite, periplasmatic
   Tolcapone N-Acetyl Amino Metabolite [cytosol] -> Tolcapone N-Acetyl Amino Metabolite [periplasm]

1108. Tolcapone N-Acetyl Amino Metabolite diffusion extracellular to periplasm
   Tolcapone N-Acetyl Amino Metabolite [extracellular space] <-> Tolcapone N-Acetyl Amino Metabolite [periplasm]

1109. Tolcapone Amine Glucuronide diffusion extracellular to periplasm
   Tolcapone Amine Glucuronide [extracellular space] <-> Tolcapone Amine Glucuronide [periplasm]

1110. Glucuronate transport in via proton symport Tolcapone Amine Glucuronide, periplasmatic
   proton [periplasm] + Tolcapone Amine Glucuronide [periplasm] -> proton [cytosol] + Tolcapone Amine Glucuronide [cytosol]

1111. beta-glucuronidase reaction product export Tolcapone Amine Derivative, periplasmatic
   Tolcapone Amine Derivative [cytosol] -> Tolcapone Amine Derivative [periplasm]

1112. Tolcapone Amine Derivative diffusion extracellular to periplasm
   Tolcapone Amine Derivative [extracellular space] <-> Tolcapone Amine Derivative [periplasm]

1113. Tolcapone 3-Beta-D-Glucuronide diffusion extracellular to periplasm
   Tolcapone 3-Beta-D-Glucuronide [extracellular space] <-> Tolcapone 3-Beta-D-Glucuronide [periplasm]

1114. Glucuronate transport in via proton symport Tolcapone 3-Beta-D-Glucuronide, periplasmatic
   proton [periplasm] + Tolcapone 3-Beta-D-Glucuronide [periplasm] -> proton [cytosol] + Tolcapone 3-Beta-D-Glucuronide [cytosol]

1115. beta-glucuronidase reaction product export Tolcapone?Ñ?è, periplasmatic
   Tolcapone [cytosol] -> Tolcapone [periplasm]

1116. Tolcapone?Ñ?è diffusion extracellular to periplasm
   Tolcapone [extracellular space] <-> Tolcapone [periplasm]

1117. beta-glucuronidase reaction product export Tempol Hydroxylamine, periplasmatic
   Tempol Hydroxylamine [cytosol] -> Tempol Hydroxylamine [periplasm]

1118. Tempol Hydroxylamine diffusion extracellular to periplasm
   Tempol Hydroxylamine [extracellular space] <-> Tempol Hydroxylamine [periplasm]

1119. Tempol 1-O-Glucuronide And 4-O-Glucoside diffusion extracellular to periplasm
   Tempol 1-O-Glucuronide And 4-O-Glucoside [extracellular space] <-> Tempol 1-O-Glucuronide And 4-O-Glucoside [periplasm]

1120. Glucuronate transport in via proton symport Tempol 1-O-Glucuronide And 4-O-Glucoside, periplasmatic
   proton [periplasm] + Tempol 1-O-Glucuronide And 4-O-Glucoside [periplasm] -> proton [cytosol] + Tempol 1-O-Glucuronide And 4-O-Glucoside [cytosol]

1121. Tempol 4-O-Glucuronide diffusion extracellular to periplasm
   Tempol 4-O-Glucuronide [extracellular space] <-> Tempol 4-O-Glucuronide [periplasm]

1122. Glucuronate transport in via proton symport Tempol 4-O-Glucuronide, periplasmatic
   proton [periplasm] + Tempol 4-O-Glucuronide [periplasm] -> proton [cytosol] + Tempol 4-O-Glucuronide [cytosol]

1123. beta-glucuronidase reaction product export Tempol 4-O-Glucoside, periplasmatic
   Tempol 4-O-Glucoside [cytosol] -> Tempol 4-O-Glucoside [periplasm]

1124. Tempol 4-O-Glucoside diffusion extracellular to periplasm
   Tempol 4-O-Glucoside [extracellular space] <-> Tempol 4-O-Glucoside [periplasm]

1125. Trehalose diffusion extracellular to periplasm
   Trehalose [extracellular space] <-> Trehalose [periplasm]

1126. trehalose transport via PEP:Pyr PTS, periplasmatic, EC 2.7.1.69
   Phosphoenolpyruvate [cytosol] + Trehalose [periplasm] -> Pyruvate [cytosol] + alpha,alpha-Trehalose 6-phosphate [cytosol]

1127. L-tryptophan diffusion extracellular to periplasm
   L-tryptophan [extracellular space] <-> L-tryptophan [periplasm]

1128. L-tryptophan reversible transport via proton symport, periplasmatic
   proton [periplasm] + L-tryptophan [periplasm] <-> proton [cytosol] + L-tryptophan [cytosol]

1129. thiomethyl-sulphoxide-acetaminophen-glucuronide diffusion extracellular to periplasm
   thiomethyl-sulphoxide-acetaminophen-glucuronide [extracellular space] <-> thiomethyl-sulphoxide-acetaminophen-glucuronide [periplasm]

1130. Glucuronate transport in via proton symport thiomethyl-sulphoxide-acetaminophen-glucuronide, periplasmatic
   proton [periplasm] + thiomethyl-sulphoxide-acetaminophen-glucuronide [periplasm] -> proton [cytosol] + thiomethyl-sulphoxide-acetaminophen-glucuronide [cytosol]

1131. thiosulfate(2-) diffusion extracellular to periplasm
   thiosulfate(2-) [extracellular space] <-> thiosulfate(2-) [periplasm]

1132. thiosulfate transport via ABC system, periplasmatic, EC 3.6.3.25
   ATP [cytosol] + Water [cytosol] + thiosulfate(2-) [periplasm] -> ADP [cytosol] + proton [cytosol] + hydrogenphosphate [cytosol] + thiosulfate(2-) [cytosol]

1133. tetradecanoate (n-C14:0) diffusion extracellular to periplasm
   tetradecanoate (n-C14:0) [extracellular space] <-> tetradecanoate (n-C14:0) [periplasm]

1134. Tetradecanoate transport via proton symport, periplasmatic
   proton [periplasm] + tetradecanoate (n-C14:0) [periplasm] -> proton [cytosol] + tetradecanoate (n-C14:0) [cytosol]

1135. L-tyrosine diffusion extracellular to periplasm
   L-tyrosine [extracellular space] <-> L-tyrosine [periplasm]

1136. L-tyrosine reversible transport via proton symport, periplasmatic
   proton [periplasm] + L-tyrosine [periplasm] <-> proton [cytosol] + L-tyrosine [cytosol]

1137. uracil diffusion extracellular to periplasm
   uracil [extracellular space] <-> uracil [periplasm]

1138. uracil transport in via proton symport, periplasmatic
   proton [periplasm] + uracil [periplasm] -> proton [cytosol] + uracil [cytosol]

1139. Uridine diffusion extracellular to periplasm
   Uridine [extracellular space] <-> Uridine [periplasm]

1140. Uridine Transport in via Proton Symport Reversible, periplasmatic
   proton [periplasm] + Uridine [periplasm] <-> proton [cytosol] + Uridine [cytosol]

1141. Uridine Transport in via Sodium Symport, periplasmatic
   Sodium [periplasm] + Uridine [periplasm] -> Sodium [cytosol] + Uridine [cytosol]

1142. L-valine diffusion extracellular to periplasm
   L-valine [extracellular space] <-> L-valine [periplasm]

1143. L-valine transport via ABC system, periplasmatic
   ATP [cytosol] + Water [cytosol] + L-valine [periplasm] -> ADP [cytosol] + proton [cytosol] + hydrogenphosphate [cytosol] + L-valine [cytosol]

1144. L-valine reversible transport via proton symport, periplasmatic
   proton [periplasm] + L-valine [periplasm] <-> proton [cytosol] + L-valine [cytosol]

1145. Xanthine diffusion extracellular to periplasm
   Xanthine [extracellular space] <-> Xanthine [periplasm]

1146. xanthine transport in via proton symport, periplasmatic
   proton [periplasm] + Xanthine [periplasm] -> proton [cytosol] + Xanthine [cytosol]

1147. xanthosine diffusion extracellular to periplasm
   xanthosine [extracellular space] <-> xanthosine [periplasm]

1148. Xanthosine transport via proton symport (periplasm), periplasmatic
   proton [periplasm] + xanthosine [periplasm] <-> proton [cytosol] + xanthosine [cytosol]

1149. aldehydo-D-xylose diffusion extracellular to periplasm
   aldehydo-D-xylose [extracellular space] <-> aldehydo-D-xylose [periplasm]

1150. D-xylose transport via ABC system, periplasmatic
   ATP [cytosol] + Water [cytosol] + aldehydo-D-xylose [periplasm] -> ADP [cytosol] + proton [cytosol] + hydrogenphosphate [cytosol] + aldehydo-D-xylose [cytosol]

1151. D-Xylose Reversible Transport, periplasmatic
   aldehydo-D-xylose [periplasm] <-> aldehydo-D-xylose [cytosol]

1152. Zinc diffusion extracellular to periplasm
   Zinc [extracellular space] <-> Zinc [periplasm]

1153. zinc transport via ABC system, periplasmatic, EC 3.6.3.5
   ATP [cytosol] + Water [cytosol] + Zinc [periplasm] -> ADP [cytosol] + proton [cytosol] + hydrogenphosphate [cytosol] + Zinc [cytosol]